Chlorocyclohexane and chlorobenzene degradation in Campylobacter jejuni 32488
Subsystem of 1338035.3 (emmamglass/PATHGENN), a genome-scale metabolic model of Campylobacter jejuni 32488. It holds 5 reactions and 1 gene.
The model file names no subsystems; reactions are grouped by the subsystem or pathway that their identifiers have in BiGG, VMH, KEGG or MetaCyc, so a group may be only a fragment of its pathway.
Identifiers like xba:C7S18_18470 are KEGG genes, often of other species, which seem to stand in for this genome's matching genes.

1. 4-carboxymethylenebut-2-en-4-olide lactonohydrolase, EC 3.1.1.45
   trans-4-Carboxymethylenebut-2-en-4-olide + H2O <=> Maleylacetate + H+  (cytosol)
   Genes: xba:C7S18_18470

2. 4-Carboxymethylenebut-2-en-4-olide lactonohydrolase, EC 3.1.1.45
   4-Carboxymethylenebut-2-en-4-olide + H2O <=> H+ + Maleylacetate  (cytosol)
   Genes: xba:C7S18_18470

3. 4-carboxymethylenebut-2-en-4-olide lactonohydrolase, EC 3.1.1.45
   2,5-Dichloro-carboxymethylenebut-2-en-4-olide + H2O => 2,5-Dichloro-4-oxohex-2-enedioate + H+  (cytosol)
   Genes: xba:C7S18_18470

4. 2,3,5-trichlorodienelactone lactonohydrolase, EC 3.1.1.45
   2,3,5-Trichlorodienelactone + H2O => 2,3,5-Trichloromaleylacetate + H+  (cytosol)
   Genes: xba:C7S18_18470

5. Protoanemonin lactonohydrolase, EC 3.1.1.45
   Protoanemonin + H2O <=> cis-Acetylacrylate + H+  (cytosol)
   Genes: xba:C7S18_18470